TgondiiRH (maureencarey/paradigm): Glycolysis / Gluconeogenesis
Organism: an organism or community that the file does not name
11 reactions.
The model file names no subsystems; reactions are grouped by the subsystem or pathway that their identifiers have in BiGG, VMH, KEGG or MetaCyc, so a group may be only a fragment of its pathway.

reaction | equation | compartment | EC | gene rule | PMID
Enolase | D-Glycerate 2-phosphate <=> H2O + Phosphoenolpyruvate | cytoplasm | 4.2.1.11 | - | -
Pyruvate kinase | ADP + H+ + Phosphoenolpyruvate => ATP + Pyruvate | cytoplasm | 2.7.1.40 | - | -
L-lactate dehydrogenase | L-Lactate + Nicotinamide adenine dinucleotide <=> H+ + Nicotinamide adenine dinucleotide - reduced + Pyruvate | cytoplasm | 1.1.1.27 | - | -
Phosphoglycerate mutase | D-Glycerate 2-phosphate <=> 3-Phospho-D-glycerate | cytoplasm | 5.4.2.1, 5.4.2.12, 5.4.2.11 | - | -
PGK | 3-Phospho-D-glyceroyl phosphate + ADP <=> 3-Phospho-D-glycerate + ATP | cytoplasm | 2.7.2.3 | - | -
Glucose-6-phosphate isomerase | D-Glucose 6-phosphate <=> D-Fructose 6-phosphate | cytoplasm | 5.3.1.9 | - | -
Phosphofructokinase (ppi-dependent | D-Fructose 6-phosphate + Diphosphate => D-Fructose 1,6-bisphosphate + H+ + Phosphate | cytoplasm | 2.7.1.90 | - | -
Fructose-bisphosphate aldolase | D-Fructose 1,6-bisphosphate <=> Dihydroxyacetone phosphate + Glyceraldehyde 3-phosphate | cytoplasm | 4.1.2.13 | - | -
Triose-phosphate isomerase | Dihydroxyacetone phosphate <=> Glyceraldehyde 3-phosphate | cytoplasm | 5.3.1.1 | - | -
Glyceraldehyde-3-phosphate dehydrogenase | Glyceraldehyde 3-phosphate + Nicotinamide adenine dinucleotide + Phosphate <=> 3-Phospho-D-glyceroyl phosphate + H+ + Nicotinamide adenine dinucleotide - reduced | cytoplasm | 1.2.1.59, 1.2.1.12 | - | -
Fructose 6-phosphate aldolase | D-Fructose 6-phosphate => Dihydroxyacetone + Glyceraldehyde 3-phosphate | cytoplasm | 4.1.2 | - | -